A KEGG organism pathway
Organism: Neisseria meningitidis 053442 (serogroup C) (Prokaryotes > Bacteria > Betaproteobacteria > Neisseria)
Derived from the reference map by orthology, which does not show that the pathway is active here.

## Reactions
  Nitric oxide => Nitrous oxide. 2 Nitric oxide + 2 Ferrocytochrome c + 2 H+ <=> Nitrous oxide + 2 Ferricytochrome c + H2O (R00294, EC 1.7.2.5). Catalysed by nitric oxide reductase subunit B: nor (NMCC_1531).
  Ammonia => L-Glutamine. ATP + L-Glutamate + Ammonia <=> ADP + Orthophosphate + L-Glutamine (R00253, EC 6.3.1.2). Catalysed by glutamine synthetase: glnA (NMCC_1782).
  L-Glutamate <=> Ammonia. L-Glutamate + NAD+ + H2O <=> 2-Oxoglutarate + Ammonia + NADH + H+ (R00243, EC 1.4.1.2). Catalysed by glutamate dehydrogenase: gluD (NMCC_1388).
  L-Glutamate <=> Ammonia. L-Glutamate + NADP+ + H2O <=> 2-Oxoglutarate + Ammonia + NADPH + H+ (R00248, EC 1.4.1.4). Catalysed by glutamate dehydrogenase (NADP+): gdhA (NMCC_1621).
  CO2 => HCO3-. HCO3- + H+ <=> CO2 + H2O (R10092, EC 4.2.1.1). Catalysed by carbonic anhydrase: NMCC_0174.
  2-Nitropropane => Nitrite. Ethylnitronate + Oxygen + Reduced FMN <=> Acetaldehyde + Nitrite + FMN + H2O (R00025, EC 1.13.12.16). Catalysed by nitronate monooxygenase: NMCC_1366.

Name of this pathway: Nitrogen metabolism - Neisseria meningitidis 053442 (serogroup C)
KEGG pathway nmn00910
Class: Metabolism > Energy metabolism
